One subsystem of AGORA2 Salmonella enterica subsp enterica serovar Agona str 30 H 04, a genome-scale metabolic model of Salmonella enterica subsp enterica serovar Agona str 30 H 04, version 2.01: 11 reactions and 2 genes.

- 5-Aminosalicylic Acid (Mesalamine) + Acetyl-CoA -> N-Acetyl-5-Aminosalicylic Acid + CoA in the cytosol. 5-aminosalicylic acid acetylation, encoded by 1265661.3.3051_48.peg.
- Chloramphenicol [periplasm] + H+ [cytosol] + NADPH [cytosol] <-> H2O [cytosol] + NADP+ [cytosol] + Nitrosochloramphenicol [periplasm]. Chloramphenicol Microbiota nitroreduction, periplasmatic, no gene assigned.
- 4 H+ [cytosol] + 0.5 O2 [cytosol] + Ubiquinol-8 [cytosol] -> H2O [cytosol] + 4 H+ [periplasm] + Ubiquinone-8 [cytosol]. Cytochrome Cbb3 oxidase (Ubiquinol), periplasmatic, no gene assigned.
- Clonazepam [periplasm] + 3 H+ [cytosol] + 3 NADPH [cytosol] <-> 7-Aminoclonazepam [periplasm] + 2 H2O [cytosol] + 3 NADP+ [cytosol]. Clonazepam Microbiota nitroreduction, periplasmatic, no gene assigned.
- 5-Fluorocytosine + H2O + H+ -> 5-Fluorouracil + Ammonium in the cytosol. Cytosine Deaminase (5-Fluorocytosine), encoded by 1265661.3.2141.peg.
- ATP [cytosol] + H2O [cytosol] + potassium [periplasm] -> ADP [cytosol] + H+ [periplasm] + potassium [cytosol] + phosphate [cytosol]. H+/K+ Gastric/Non-Gastric P-ATPase And ABC ATPase, periplasmatic (EC 3.6.3.10, 3.6.3.12), no gene assigned.
- Acetyl-CoA + Isoniazid <-> N-Acetylisoniazid + CoA in the cytosol. 5-aminosalicylic acid acetylation, encoded by 1265661.3.3051_48.peg.
- 3 H+ [periplasm] + 3 NADPH [cytosol] + Nitrazepam, Benzalin, Neozepam [periplasm] <-> 7-Amino Nitrozepam [periplasm] + 2 H2O [periplasm] + 3 NADP+ [cytosol]. Nitrazepam Microbiota nitroreduction, periplasmatic, no gene assigned.
- 2-Demethylmenaquinol 8 [cytosol] + selenate [periplasm] -> 2-Demethylmenaquinone 8 [cytosol] + H2O [periplasm] + selenite [periplasm]. Selenate reductase (2-demethylmenaquinone), periplasmatic, no gene assigned.
- Menaquinol 8 [cytosol] + selenate [periplasm] -> H2O [periplasm] + Menaquinone 8 [cytosol] + selenite [periplasm]. Selenate reductase (Menaquinol), periplasmatic, no gene assigned.
- 2 H+ [periplasm] + NADH [cytosol] + NADP+ [cytosol] -> 2 H+ [cytosol] + NAD+ [cytosol] + NADPH [cytosol]. NAD(P) transhydrogenase, periplasmatic (EC 1.6.1.1), no gene assigned.

Genes: 1265661.3.3051_48.peg, 1265661.3.2141.peg

Subsystem: Drug metabolism